One subsystem of Path2Models BMID000000140661, a genome-scale metabolic model of Acinetobacter baumannii (strain SDF): 2 reactions and 2 genes.
The model assigns no subsystems; reactions are grouped by the KEGG pathway of their KEGG reaction, so a group may be only a fragment of its pathway. Arrows are two-way because the pipeline did not curate directions.

reaction | equation | compartment | EC | gene rule | PMID
retinol:NAD+ oxidoreductase | H(+) + NADH(2-) + retinal <=> all-trans-retinol + NAD(+) | intracellular | 1.1.1.1, 1.1.1.105 | ABSDF0756 or ABSDF2205 | -
retinol: NADP+ oxidoreductase | H(+) + retinal + NADPH <=> all-trans-retinol + NADP(+) | intracellular | 1.1.1.-, 1.1.1.105, 1.1.1.300 | ABSDF0756 or ABSDF2205 | -

Genes: ABSDF0756, ABSDF2205

Subsystem: Retinol metabolism